One subsystem of ecoli_k12 (kshitijtandon/fisabio-gapseq-workshop), a genome-scale metabolic model of an organism or community that the file does not name: 9 reactions and 6 genes.

reaction | equation | compartment | EC | gene rule | PMID
L-Glutamate:NAD+ oxidoreductase (deaminating) | H2O + NAD + L-Glutamate <-> H+ + NH3 + NADH + 2-Oxoglutarate | cytosol | 1.4.1.3 | NP_416275.1 | -
(S)-alpha-hydroxyglutarate dehydrogenase | NAD + (S)-2-Hydroxyglutarate <-> H+ + NADH + 2-Oxoglutarate | cytosol | 1.1.1.399 | NP_417388.1 | -
rxn11732 | NAD + 2-Hydroxyglutarate <-> H+ + NADH + 2-Oxoglutarate | cytosol | 1.1.1.399 | NP_417388.1 | -
KETOGLUTREDUCT-RXN | NAD + (R)-2-Hydroxyglutarate <-> H+ + NADH + 2-Oxoglutarate | cytosol | 1.1.1.399 | NP_417388.1 | -
Butanoyl-CoA:acetate CoA-transferase | Acetate + Butyryl-CoA <-> Acetyl-CoA + Butyrate | cytosol | 2.8.3.1, 2.8.3.8 | (NP_416209.1 or NP_416725.1) and NP_416553.1 and NP_416726.1 | -
Acetoacetyl-CoA:acetate CoA-transferase | Acetate + Acetoacetyl-CoA <-> Acetyl-CoA + Acetoacetate | cytosol | 2.8.3.1, 2.8.3.8 | (NP_416209.1 or NP_416725.1) and NP_416553.1 and NP_416726.1 | -
3-hydroxy-5-oxohexanoyl-CoA:acetate CoA-transferase | H+ + Acetyl-CoA + 3-Hydroxy-5-oxohexanoate <-> Acetate + 3-Hydroxy-5-oxohexanoyl-CoA | cytosol | 2.8.3.1, 2.8.3.8 | (NP_416209.1 or NP_416725.1) and NP_416553.1 and NP_416726.1 | -
Acyl-CoA:acetate CoA-transferase | Acetate + Acyl-CoA -> H+ + Acetyl-CoA + Alkanate | cytosol | 2.8.3.1, 2.8.3.8 | (NP_416209.1 or NP_416725.1) and NP_416553.1 and NP_416726.1 | -
Acetyl-CoA:hexanoate-CoA transferase | Acetyl-CoA + Hexanoate <-> Acetate + Hexanoyl-CoA | cytosol | 2.8.3.1, 2.8.3.8 | (NP_416209.1 or NP_416725.1) and NP_416553.1 and NP_416726.1 | -

Genes: NP_416275.1, NP_416209.1, NP_416725.1, NP_416553.1, NP_416726.1, NP_417388.1

Subsystem: L-glutamate degradation XI (reductive Stickland reaction)